Thiamin Metabolism in Sinorhizobium meliloti 1021
Subsystem of iHZ565 (MEWorkbench/biocomponents), a genome-scale metabolic model of Sinorhizobium meliloti 1021. It holds 7 reactions and 7 genes.

- ATP + L-Cysteine + 1-deoxy-D-xylulose 5-phosphate + L-Tyrosine -> 4-Hydroxy-benzyl alcohol + 4-Methyl-5-(2-phosphoethyl)-thiazole + L-Alanine + AMP + CO2 + H+ + H2O + Diphosphate in the cytosol. thiazole phosphate synthesis, encoded by SM_b20617.
- 2-Methyl-4-amino-5-hydroxymethylpyrimidine diphosphate + 4-Methyl-5-(2-phosphoethyl)-thiazole + H+ -> Diphosphate + Thiamin monophosphate in the cytosol. hiamine-phosphate diphosphorylase (EC 2.5.1.3), encoded by (SM_b20618) or (SMc03996).
- ATP + Thiamin monophosphate -> ADP + Thiamine diphosphate in the cytosol. thiamine-phosphate kinase (EC 2.7.4.16), encoded by SMa0028.
- H2O + Thiamine diphosphate -> H+ + Phosphate + Thiamin monophosphate in the cytosol. thiamin pyrophosphatase (EC 3.6.1.15), encoded by SMc01146.
- 5-amino-1-(5-phospho-D-ribosyl)imidazole + 2 H+ -> 4-Amino-5-hydroxymethyl-2-methylpyrimidine + Glycolaldehyde + Phosphate in the cytosol. 4-amino-5-hydroxymethyl-2-methylpyrimidine synthetase, encoded by SM_b20615.
- 4-Amino-5-hydroxymethyl-2-methylpyrimidine + ATP -> 4-Amino-2-methyl-5-phosphomethylpyrimidine + ADP + H+ in the cytosol. hydroxymethylpyrimidine kinase (ATP) (EC 2.7.1.49), encoded by SM_b20962.
- 4-Amino-2-methyl-5-phosphomethylpyrimidine + ATP -> 2-Methyl-4-amino-5-hydroxymethylpyrimidine diphosphate + ADP in the cytosol. phosphomethylpyrimidine kinase (EC 2.7.4.7), encoded by SM_b20962.

Genes: SMa0028, SM_b20618, SMc03996, SM_b20962, SMc01146, SM_b20617, SM_b20615